PEPTIDOGLYCANSYN-PWY2 in Stanieria cyanosphaera
Subsystem of Stanieria-Cyanosphaera (paromita98/RECONSTRUCTION-OF-GENOME-SCALE-METABOLIC-MODEL), a genome-scale metabolic model of Stanieria cyanosphaera. It holds 14 reactions and 7 genes.

1. glutamate racemase, EC 5.1.1.3
   L-Glutamate <-> D-Glutamate  (cytosol)
   KEGG R00260; MetaNetX MNXR100288

2. UDP-N-acetylmuramoyl-L-alanine:D-glutamate ligase(ADP-forming), EC 6.3.2.9
   ATP + D-Glutamate + UDP-N-acetylmuramoyl-L-alanine -> Phosphate + H+ + ADP + UDP-N-acetylmuramoyl-L-alanyl-D-glutamate  (cytosol)
   Genes: NC_019748_1_3777259_3775913
   KEGG R02783; MetaNetX MNXR105038

3. UDP-N-acetylmuramoyl-L-alanyl-D-glutamate:(L)-meso-2,6-diaminoheptanedioate gamma-ligase (ADP-forming), EC 6.3.2.13
   ATP + meso-2,6-Diaminopimelate + UDP-N-acetylmuramoyl-L-alanyl-D-glutamate -> Phosphate + H+ + ADP + UDP-N-acetylmuramoyl-L-alanyl-D-gamma-glutamyl-meso-2-6-diaminopimelate  (cytosol)
   Genes: NC_019748_1_4368867_4367377
   KEGG R02788; MetaNetX MNXR107722

4. UDP-N-acetylmuramoyl-L-alanyl-D-glutamyl-meso-2,6-diaminoheptanedioate:D-alanyl-D-alanine ligase(ADP-forming), EC 6.3.2.10
   ATP + Ala-Ala + UDP-N-acetylmuramoyl-L-alanyl-D-gamma-glutamyl-meso-2-6-diaminopimelate -> Phosphate + H+ + ADP + UDP-N-acetylmuramoyl-L-alanyl-D-glutamyl-6-carboxy-L-lysyl-D-alanyl- D-alanine  (cytosol)
   KEGG R04617; MetaNetX MNXR109004

5. UDP-N-acetylmuramoyl-L-alanyl-gamma-D-glutamyl-meso-2,6-diaminopimeloyl-D-alanyl-D-alanine:undecaprenyl-phosphate phospho-N-acetylmuramoyl-pentapeptide-transferase, EC 2.7.8.13
   Undecaprenylphosphate + UDP-N-acetylmuramoyl-L-alanyl-D-glutamyl-6-carboxy-L-lysyl-D-alanyl- D-alanine <-> UMP + Undecaprenyl-diphospho-N-acetylmuramoyl-L-alanyl-D-glutamyl-meso-2-6-diaminopimeloyl-D-alanyl-D-alanine  (cytosol)
   Genes: NC_019748_1_1932868_1933836

6. UDPMurAc(oyl-L-Ala-D-gamma-Glu-L-Lys-D-Ala-D-Ala):undecaprenyl-phosphate phospho-N-acetylmuramoyl-pentapeptide-transferase, EC 2.7.8.13
   Undecaprenylphosphate + UDPMurAc(oyl-L-Ala-D-gamma-Glu-L-Lys-D-Ala-D-Ala) <-> UMP + MurAc(oyl-L-Ala-D-gamma-Glu-L-Lys-D-Ala-D-Ala)-diphospho- undecaprenol  (cytosol)
   Genes: NC_019748_1_1932868_1933836

7. UDP-N-acetyl-D-glucosamine:N-acetyl-alpha-D-muramyl(oyl-L-Ala-gamma-D-Glu-L-Lys-D-Ala-D-Ala)-diphosphoundecaprenol 4-beta-N-acetylglucosaminlytransferase, EC 2.4.1.227
   UDP-N-acetylglucosamine + MurAc(oyl-L-Ala-D-gamma-Glu-L-Lys-D-Ala-D-Ala)-diphospho- undecaprenol <-> UDP + Undecaprenyl-diphospho-N-acetylmuramoyl-(N-acetylglucosamine)-L-alanyl-gamma-D-glutamyl-L-lysyl-D-alanyl-D-alanine  (cytosol)
   KEGG R05662, R06173; MetaNetX MNXR105036

8. UDP-N-acetyl-D-glucosamine:undecaprenyl-diphospho-N-acetylmuramoyl-L-alanyl-gamma-D-glutamyl-meso-2,6-diaminopimeloyl-D-alanyl-D-alanine 4-beta-N-acetylglucosaminlytransferase, EC 2.4.1.227
   UDP-N-acetylglucosamine + Undecaprenyl-diphospho-N-acetylmuramoyl-L-alanyl-D-glutamyl-meso-2-6-diaminopimeloyl-D-alanyl-D-alanine <-> UDP + Undecaprenyl-diphospho-N-acetylmuramoyl--N-acetylglucosamine-L-ala-D-glu-meso-2-6-diaminopimeloyl-D-ala-D-ala  (cytosol)

9. Phosphoenolpyruvate:UDP-N-acetyl-D-glucosamine 1-carboxyvinyl-transferase, EC 2.5.1.7
   Phosphoenolpyruvate + UDP-N-acetylglucosamine -> Phosphate + UDP-N-acetylglucosamine enolpyruvate  (cytosol)
   Genes: NC_019748_1_4987562_4986309
   KEGG R00660; MetaNetX MNXR105032

10. UDP-N-acetylmuramate:NADP+ oxidoreductase, EC 1.3.1.98, 1.1.1.158
   H+ + NADH + UDP-N-acetylglucosamine enolpyruvate -> NAD + UDP-MurNAc  (cytosol)
   Genes: NC_019748_1_270300_271181
   MetaNetX MNXR108012

11. UDP-N-acetylmuramate:L-alanine ligase (ADP-forming), EC 6.3.2.8
   ATP + L-Alanine + UDP-MurNAc -> Phosphate + H+ + ADP + UDP-N-acetylmuramoyl-L-alanine  (cytosol)
   Genes: NC_019748_1_268599_270062
   MetaNetX MNXR105039

12. UDP-N-acetylmuramate:NADP+ oxidoreductase, EC 1.3.1.98, 1.1.1.158
   H+ + NADPH + UDP-N-acetylglucosamine enolpyruvate -> NADP + UDP-MurNAc  (cytosol)
   Genes: NC_019748_1_270300_271181
   MetaNetX MNXR105041

13. D-AlanineD-Alanine ligase (ADP-forming), EC 6.3.2.4
   ATP + 2 D-Alanine -> Phosphate + H+ + ADP + Ala-Ala  (cytosol)
   Genes: NC_019748_1_3900135_3901178
   KEGG R01150; MetaNetX MNXR95678

14. UDP-N-acetylmuramoyl-L-alanyl-D-glutamyl-L-lysine:alanyl-D-alanine ligase (ADP-forming), EC 6.3.2.10
   ATP + Ala-Ala + UDP-N-acetylmuramoyl-L-alanyl-D-glutamyl-L-lysine -> Phosphate + H+ + ADP + UDP-N-acetylmuramoyl-L-alanyl-D-glutamyl-L-lysyl-D-alanyl-D-alanine  (cytosol)

Genes: NC_019748_1_4987562_4986309, NC_019748_1_3900135_3901178, NC_019748_1_3777259_3775913, NC_019748_1_4368867_4367377, NC_019748_1_270300_271181, NC_019748_1_268599_270062, NC_019748_1_1932868_1933836